Coprosoma_intestinipullorum_corn_gapFilled_adapted (ParkinsonLab/Chicken_microbiome): guanosine deoxyribonucleotides de novo biosynthesis II
Organism: an organism or community that the file does not name
4 reactions and 1 gene.

- ATP + H+ + Formate => H2O + CO2 + dATP in the cytosol. Anaerobic Adenosine desoxribonucleotide-triphosphate reductase (EC 1.1.98.6), encoded by k141_269_31072_33495.
- H+ + Formate + CTP => H2O + CO2 + dCTP in the cytosol. Anaerobic Cytosine desoxribonucleotide-triphosphate reductase (EC 1.1.98.6), encoded by k141_269_31072_33495.
- H+ + Formate + GTP => H2O + CO2 + dGTP in the cytosol. Anaerobic Guanine desoxribonucleotide-triphosphate reductase (EC 1.1.98.6), encoded by k141_269_31072_33495.
- H+ + Formate + UTP => H2O + CO2 + dUTP in the cytosol. Anaerobic Uridine desoxribonucleotide-triphosphate reductase (EC 1.1.98.6), encoded by k141_269_31072_33495.